Cardiolipin Biosynthesis CL(i-13:0/i-22:0/a-17:0/i-17:0) (SMP0060245, PW061195)

Organism: Homo sapiens
Category: Disease

Summary:
Cardiolipin (CL) is an important component of the inner mitochondrial membrane where it constitutes about 20% of the total lipid composition. It is essential for the optimal function of numerous enzymes that are involved in mitochondrial energy metabolism. (Wikipedia) Cardiolipin biosynthesis occurs mainly in the mitochondria, but there also exists an alternative synthesis route for CDP-diacylglycerol that takes place in the endoplasmic reticulum. This second route may supplement this pathway. All membrane-localized enzymes are coloured dark green in the image. First, dihydroxyacetone phosphate (or glycerone phosphate) from glycolysis is used by the cytosolic enzyme glycerol-3-phosphate dehydrogenase [NAD(+)] to synthesize sn-glycerol 3-phosphate. Second, the mitochondrial outer membrane enzyme glycerol-3-phosphate acyltransferase esterifies an acyl-group to the sn-1 position of sn-glycerol 3-phosphate to form 1-acyl-sn-glycerol 3-phosphate (lysophosphatidic acid or LPA). Third, the enzyme 1-acyl-sn-glycerol-3-phosphate acyltransferase converts LPA into phosphatidic acid (PA or 1,2-diacyl-sn-glycerol 3-phosphate) by esterifying an acyl-group to the sn-2 position of the glycerol backbone. PA is then transferred to the inner mitochondrial membrane to continue cardiolipin synthesis. Fourth, magnesium-dependent phosphatidate cytidylyltransferase catalyzes the conversion of PA into CDP-diacylglycerol. Fifth, CDP-diacylglycerol--glycerol-3-phosphate 3-phosphatidyltransferase synthesizes phosphatidylglycerophosphate (PGP). Sixth, phosphatidylglycerophosphatase and protein-tyrosine phosphatase dephosphorylates PGP to form phosphatidylglycerol (PG). Last, cardiolipin synthase catalyzes the synthesis of cardiolipin by transferring a phosphatidyl group from a second CDP-diacylglycerol to PG. It requires a divalent metal cation cofactor. Newly synthesized cardiolipins undergo remodeling, a process carried out by the enzyme tafazzin. A mutated tafazzin gene disrupts this post-synthetic remodeling and causes Barth syndrome (BTHS), an X-linked human disease (PMID: 16973164). BTHS patients seem to lack acyl specificity and consequently, many potential cardiolipin species can exist (PMID: 16226238).

Proteins:
Phosphatidate cytidylyltransferase 2 (CDS2, O95674); Cardiolipin synthase (CRLS1, Q9UJA2); CDP-diacylglycerol--glycerol-3-phosphate 3-phosphatidyltransferase, mitochondrial (PGS1, Q32NB8); Glycerol-3-phosphate acyltransferase 1, mitochondrial (GPAM, Q9HCL2); Glycerol-3-phosphate dehydrogenase [NAD(+)], cytoplasmic (GPD1, P21695); Phosphatidylglycerophosphatase and protein-tyrosine phosphatase 1 (PTPMT1, Q8WUK0); 1-acyl-sn-glycerol-3-phosphate acyltransferase epsilon (AGPAT5, Q9NUQ2)

Metabolites:
CDP-DG(a-17:0/i-17:0); CDP-DG(i-13:0/i-22:0); CL(i-13:0/i-22:0/a-17:0/i-17:0); Coenzyme A; Cytidine monophosphate; Cytidine triphosphate; Dihydroxyacetone phosphate; Glycerol 3-phosphate; Hydrogen Ion; Isodocosanoyl-CoA; Isotridecanoyl-CoA; LPA(i-13:0/0:0); NAD; NADH; PA(i-13:0/i-22:0); PG(i-13:0/i-22:0); PGP(i-13:0/i-22:0); Phosphate; Pyrophosphate; Water

Steps:
1. NADH + Dihydroxyacetone phosphate + Hydrogen Ion => NAD + Glycerol 3-phosphate; catalyst: Glycerol-3-phosphate dehydrogenase [NAD(+)], cytoplasmic (GPD1)
2. Isotridecanoyl-CoA + Glycerol 3-phosphate => Coenzyme A + LPA(i-13:0/0:0); catalyst: Glycerol-3-phosphate acyltransferase 1, mitochondrial (GPAM)
3. LPA(i-13:0/0:0) + Isodocosanoyl-CoA => Coenzyme A + PA(i-13:0/i-22:0); catalyst: 1-acyl-sn-glycerol-3-phosphate acyltransferase epsilon (AGPAT5)
4. Cytidine triphosphate + PA(i-13:0/i-22:0) => CDP-DG(i-13:0/i-22:0) + Pyrophosphate; catalyst: Phosphatidate cytidylyltransferase 2 (CDS2); EC 2.7.7.41
5. CDP-DG(i-13:0/i-22:0) + Glycerol 3-phosphate => Cytidine monophosphate + PGP(i-13:0/i-22:0); catalyst: CDP-diacylglycerol--glycerol-3-phosphate 3-phosphatidyltransferase, mitochondrial (PGS1); EC 2.7.8.5
6. Water + PGP(i-13:0/i-22:0) => PG(i-13:0/i-22:0) + Phosphate; catalyst: Phosphatidylglycerophosphatase and protein-tyrosine phosphatase 1 (PTPMT1)
7. CDP-DG(a-17:0/i-17:0) + PG(i-13:0/i-22:0) => Cytidine monophosphate + CL(i-13:0/i-22:0/a-17:0/i-17:0); catalyst: Cardiolipin synthase (CRLS1)

Linked pathways:
Glycolysis via Dihydroxyacetone phosphate

References:
PMID 16678169, PMID 21173190, PMID 22409430, PMID 18238778, PMID 16460752, PMID 24549054, PMID 7772607, PMID 14702039, PMID 17974005